# Metabolic pathways - Streptomyces rimosus (part 10 of 10)
KEGG pathway srim01100
Organism: Streptomyces rimosus (Prokaryotes > Bacteria > Actinomycetota > Streptomyces)
Genes are placed on KEGG's reference pathway by orthology. The organism may not use every step.
Only part of this genome's gene assignments is listed here.

[Other genes on the map]
CP984_15045: serine-type D-Ala-D-Ala carboxypeptidase (penicillin-binding protein 5/6) [K07258; EC 3.4.16.4]
CP984_20510: serine-type D-Ala-D-Ala carboxypeptidase (penicillin-binding protein 5/6) [K07258; EC 3.4.16.4]
CP984_23065: serine-type D-Ala-D-Ala carboxypeptidase (penicillin-binding protein 5/6) [K07258; EC 3.4.16.4]
dacB (CP984_17275): D-alanyl-D-alanine carboxypeptidase/D-alanyl-D-alanine-endopeptidase [K07259; EC 3.4.16.4, 3.4.21.-]
vanY (CP984_39880): VanY-like protein [K07260; EC 3.4.17.14]
CP984_15560: DoxX family protein [K16937; EC 1.8.5.2]
CP984_09615: flavin reductase [K21297; EC 1.5.1.36]
CP984_02770: fatty acid desaturase [K22769; EC 1.14.19.-]
CP984_30125: cytochrome c oxidase subunit IV [K27109; EC 7.1.1.9]

[Modules complete in this genome]
Valine/isoleucine biosynthesis, pyruvate => valine / 2-oxobutanoate => isoleucine (M00019)
Serine biosynthesis, glycerate-3P => serine (M00020)
Cysteine biosynthesis, serine => cysteine (M00021)
Tryptophan biosynthesis, chorismate => tryptophan (M00023)
GABA (gamma-Aminobutyrate) shunt (M00027)
C10-C20 isoprenoid biosynthesis, bacteria (M00364)
C10-C20 isoprenoid biosynthesis, archaea (M00365)
Histidine biosynthesis, PRPP => histidine (M00026)
Ornithine biosynthesis, glutamate => ornithine (M00028)
Methionine degradation (M00035)
De novo purine biosynthesis, PRPP + glutamine => IMP (M00048)
Adenine ribonucleotide biosynthesis, IMP => ADP,ATP (M00049)
Guanine ribonucleotide biosynthesis, IMP => GDP,GTP (M00050)
Pyrimidine ribonucleotide biosynthesis, UMP => UDP/UTP,CDP/CTP (M00052)
Ectoine biosynthesis, aspartate => ectoine (M00033)
Deoxyribonucleotide biosynthesis, ADP/GDP/CDP/UDP => dATP/dGTP/dCTP/dUTP (M00053)
beta-Oxidation, acyl-CoA synthesis (M00086)
Cysteine biosynthesis, homocysteine + serine => cysteine (M00338)
NADH:quinone oxidoreductase, prokaryotes (M00144)
Succinate dehydrogenase, prokaryotes (M00149)
Citrate cycle, first carbon oxidation, oxaloacetate => 2-oxoglutarate (M00010)
Citrate cycle, second carbon oxidation, 2-oxoglutarate => oxaloacetate (M00011)
Glyoxylate cycle (M00012)
Glycolysis, core module involving three-carbon compounds (M00002)
Gluconeogenesis, oxaloacetate => fructose-6P (M00003)
Pentose phosphate pathway (Pentose phosphate cycle) (M00004)
PRPP biosynthesis, ribose-5P => PRPP (M00005)
Pentose phosphate pathway, oxidative phase, glucose-6P => ribulose-5P (M00006)
Glycolysis (Embden-Meyerhof pathway), glucose => pyruvate (M00001)
NAD biosynthesis, aspartate => quinolinate => NAD (M00115)
Pantothenate biosynthesis, valine/L-aspartate => pantothenate (M00119)
Pentose phosphate pathway, non-oxidative phase, fructose-6P => ribose-5P (M00007)
Citrate cycle (TCA cycle, Krebs cycle) (M00009)
Proline biosynthesis, glutamate => proline (M00015)
Lysine biosynthesis, succinyl-DAP pathway, aspartate => lysine (M00016)
Threonine biosynthesis, aspartate => homoserine => threonine (M00018)
Coenzyme A biosynthesis, pantothenate => CoA (M00120)
Biotin biosynthesis, pimeloyl-ACP/CoA => biotin (M00123)
C5 isoprenoid biosynthesis, non-mevalonate pathway (M00096)
Lycopene biosynthesis, geranylgeranyl-PP => lycopene (M00097)
Propanoyl-CoA metabolism, propanoyl-CoA => succinyl-CoA (M00741)
Assimilatory sulfate reduction, sulfate => H2S (M00176)
Type II polyketide backbone biosynthesis, acyl-CoA + malonyl-CoA => polyketide (M00778)
Tetracycline/oxytetracycline biosynthesis, pretetramide => tetracycline/oxytetracycline (M00780)
Purine degradation, xanthine => urea (M00546)
Cytochrome bc1 complex respiratory unit (M00151)
Cytochrome c oxidase, prokaryotes (M00155)
Glycine cleavage system (M00621)
Galactose degradation, Leloir pathway, galactose => alpha-D-glucose-1P (M00632)
UDP-Gal biosynthesis, Gal => UDP-Gal (M00554)
Dissimilatory nitrate reduction, nitrate => ammonia (M00530)
Isoleucine biosynthesis, threonine => 2-oxobutanoate => isoleucine (M00570)
F-type ATPase, prokaryotes and chloroplasts (M00157)
Phosphate acetyltransferase-acetate kinase pathway, acetyl-CoA => acetate (M00579)
Leucine biosynthesis, 2-oxoisovalerate => 2-oxoisocaproate (M00432)
CAM (Crassulacean acid metabolism), dark (M00168)
Pyruvate oxidation, pyruvate => acetyl-CoA (M00307)
beta-Oxidation (M00087)
Phosphatidylcholine (PC) biosynthesis, PE => PC (M00091)
Phosphatidylethanolamine (PE) biosynthesis, PA => PS => PE (M00093)
Arginine biosynthesis, ornithine => arginine (M00844)
Siroheme biosynthesis, glutamyl-tRNA => siroheme (M00846)
dTDP-L-Rha biosynthesis, Glc-1P => dTDP-L-Rha (M00793)
Lipoic acid biosynthesis, plants and bacteria, octanoyl-ACP => dihydrolipoyl-E2/H (M00881)
Pyrimidine deoxyribonucleotide biosynthesis, UDP => dTTP (M00938)
Proline degradation, proline => glutamate (M00970)
Proline metabolism (M00972)
Guanine ribonucleotide degradation, GMP => Urate (M00959)
Heme biosynthesis, bacteria, glutamyl-tRNA => coproporphyrin III => heme (M00926)
UDP-GlcNAc biosynthesis, prokaryotes, Fru-6P => UDP-GlcNAc (M00909)
Adenine ribonucleotide degradation, AMP => Urate (M00958)
Pyridoxal phosphate biosynthesis, R5P + glyceraldehyde-3P + glutamine => pyridoxal-P (M00916)
Menaquinone biosynthesis, futalosine pathway (M00930)
UDP-MurNAc biosynthesis, Fru-6P => UDP-MurNAc (M00995)
Ornithine-ammonia cycle (M00978)
GDP-D-Rha4N biosynthesis, Fru-6P => GDP-D-Rha4N (M01006)
Methylcitrate cycle (M00982)
GDP-Man biosynthesis, Fru-6P => GDP-Man (M01000)

[Related pathways]
Glycolysis / Gluconeogenesis; Citrate cycle (TCA cycle); Pentose phosphate pathway; Pentose and glucuronate interconversions; Fructose and mannose metabolism; Galactose metabolism; Ascorbate and aldarate metabolism; Fatty acid biosynthesis; Fatty acid degradation; Steroid biosynthesis; Ubiquinone and other terpenoid-quinone biosynthesis; Oxidative phosphorylation; Arginine biosynthesis; Purine metabolism; Pyrimidine metabolism; Alanine, aspartate and glutamate metabolism; Tetracycline biosynthesis; Glycine, serine and threonine metabolism; Monobactam biosynthesis; Cysteine and methionine metabolism; Valine, leucine and isoleucine degradation; Valine, leucine and isoleucine biosynthesis; Lysine biosynthesis; Lysine degradation; Penicillin and cephalosporin biosynthesis; Arginine and proline metabolism; Carbapenem biosynthesis; Histidine metabolism; Tyrosine metabolism; Phenylalanine metabolism; Chlorocyclohexane and chlorobenzene degradation; Benzoate degradation; Fluorobenzoate degradation; Tryptophan metabolism; Phenylalanine, tyrosine and tryptophan biosynthesis; Novobiocin biosynthesis; Phenazine biosynthesis; beta-Alanine metabolism; Taurine and hypotaurine metabolism; Phosphonate and phosphinate metabolism; Selenocompound metabolism; Cyanoamino acid metabolism; D-Amino acid metabolism; Glutathione metabolism; Starch and sucrose metabolism; Other glycan degradation; Other types of O-glycan biosynthesis; Mannose type O-glycan biosynthesis; Amino sugar and nucleotide sugar metabolism; Streptomycin biosynthesis; Polyketide sugar unit biosynthesis; Acarbose and validamycin biosynthesis; Lipopolysaccharide biosynthesis; O-Antigen nucleotide sugar biosynthesis; O-Antigen repeat unit biosynthesis; Exopolysaccharide biosynthesis; Peptidoglycan biosynthesis; Teichoic acid biosynthesis; Glycerolipid metabolism; Inositol phosphate metabolism; Glycerophospholipid metabolism; alpha-Linolenic acid metabolism; Sphingolipid metabolism; Pyruvate metabolism; Xylene degradation; Toluene degradation; Chloroalkane and chloroalkene degradation; Naphthalene degradation; Aminobenzoate degradation; Glyoxylate and dicarboxylate metabolism; Nitrotoluene degradation; Propanoate metabolism; Styrene degradation; Butanoate metabolism; C5-Branched dibasic acid metabolism; One carbon pool by folate; Methane metabolism; Thiamine metabolism; Riboflavin metabolism; Vitamin B6 metabolism; Nicotinate and nicotinamide metabolism; Pantothenate and CoA biosynthesis; Biotin metabolism; Lipoic acid metabolism; Folate biosynthesis; Porphyrin metabolism; Terpenoid backbone biosynthesis; Carotenoid biosynthesis; Pinene, camphor and geraniol degradation; Sesquiterpenoid and triterpenoid biosynthesis; Nitrogen metabolism; Sulfur metabolism; Caprolactam degradation; Degradation of flavonoids; Steroid degradation; Biosynthesis of various other secondary metabolites; Biosynthesis of various antibiotics; Biosynthesis of various plant secondary metabolites; Biosynthesis of unsaturated fatty acids; Biosynthesis of ansamycins; Biosynthesis of siderophore group nonribosomal peptides; Biosynthesis of vancomycin group antibiotics; Biosynthesis of type II polyketide backbone; Biosynthesis of type II polyketide products; Biosynthesis of enediyne antibiotics
